One subsystem of lane122s000521_bin.1.s (franciscozorrilla/soil_auxo), a genome-scale metabolic model of an organism or community that the file does not name: 15 reactions and 21 genes.
The model file names no subsystems; reactions are grouped by the subsystem or pathway that their identifiers have in BiGG, VMH, KEGG or MetaCyc, so a group may be only a fragment of its pathway.

reaction | equation | compartment | EC | gene rule | PMID
Adenylyl-sulfate kinase | Adenosine 5'-phosphosulfate + ATP → ADP + H+ + 3'-Phosphoadenylyl sulfate | cytosol | 2.7.1.25 | NODE_1_length_1184269_cov_106_342662_535 | -
Phosphoadenylyl-sulfate reductase (thioredoxin) | 3'-Phosphoadenylyl sulfate + Reduced thioredoxin → 2 H+ + Adenosine 3',5'-bisphosphate + Sulfite + Oxidized thioredoxin | cytosol | 1.8.4.8 | NODE_10_length_204915_cov_98_942559_159 or NODE_1_length_1184269_cov_106_342662_533 or NODE_22_length_68890_cov_92_381919_17 or NODE_3_length_441770_cov_111_483598_278 | -
3',5'-bisphosphate nucleotidase | H2O + Adenosine 3',5'-bisphosphate → AMP + Phosphate | cytosol | 3.1.3.7, 3.1.3.97 | - | -
Alanyl aminopeptidase (cys-gly) | Cys Gly + H2O → L-Cysteine + Glycine | cytosol | 3.4.11.1, 3.4.11.2, 3.4.11.23, 3.4.13.-, 3.4.13.18 | NODE_16_length_99005_cov_113_588681_28 or NODE_2_length_626052_cov_98_809841_7 or NODE_4_length_366559_cov_109_456336_382 | -
Cysteine Desulfhydrase | L-Cysteine + H2O → Hydrogen sulfide + Ammonium + Pyruvate | cytosol | 4.4.1.1, 4.4.1.28, 4.4.1.8 | NODE_3_length_441770_cov_111_483598_233 or NODE_6_length_283927_cov_100_178531_248 | -
Cysteine synthase | O-Acetyl-L-serine + Hydrogen sulfide → Acetate + L-Cysteine + H+ | cytosol | 2.5.1.47, 2.5.1.65 | NODE_1_length_1184269_cov_106_342662_880 or NODE_24_length_66400_cov_127_865311_39 or NODE_5_length_284502_cov_90_613058_85 | -
Cysteine desulfurase | L-Cysteine ⇌ L-Alanine + Sulfur | cytosol | - | NODE_3_length_441770_cov_111_483598_227 | -
Cysteine transaminase | 2-Oxoglutarate + L-Cysteine → L-Glutamate + Mercaptopyruvate | cytosol | 2.6.1.1, 2.6.1.3 | NODE_2_length_626052_cov_98_809841_247 | -
3-mercaptopyruvate sulfurtransferase | Hydrogen cyanide + Mercaptopyruvate → H+ + Pyruvate + Thiocyanate | cytosol | 2.8.1.2 | NODE_1_length_1184269_cov_106_342662_686 | -
Cysteine synthase | O-Acetyl-L-serine + Hydrogen sulfide → Acetate + L-Cysteine + H+ | cytosol | 2.5.1.47, 2.5.1.65 | NODE_7_length_262051_cov_130_640243_41 | -
D-cysteine desulfhydrase | D-Cysteine + H2O → Hydrogen sulfide + Ammonium + Pyruvate | cytosol | 4.4.1.15 | NODE_6_length_283927_cov_100_178531_248 | -
Serine O-acetyltransferase | Acetyl-CoA + L-Serine ⇌ O-Acetyl-L-serine + CoA | cytosol | 2.3.1.30 | NODE_11_length_181166_cov_115_831978_28 or NODE_12_length_155281_cov_115_950729_61 or NODE_27_length_58349_cov_107_613228_11 | -
Cysteine synthase  Thiosulfate | O-Acetyl-L-serine + Reduced thioredoxin + Thiosulfate → Acetate + L-Cysteine + H+ + Sulfite + Oxidized thioredoxin | cytosol | 2.5.1.47, 2.5.1.49, 4.2.99.8 | NODE_7_length_262051_cov_130_640243_41 | -
O-acetyl-L-serine sulfhydrylase | O-Acetyl-L-serine + Thiosulfate → Acetate + S-Sulfo-L-cysteine | cytosol | 2.5.1.47 | NODE_4_length_366559_cov_109_456336_244 or NODE_7_length_262051_cov_130_640243_41 | -
S-sulfo-L-cysteine sulfite lyase | 2 Reduced glutathione + S-Sulfo-L-cysteine → L-Cysteine + Oxidized glutathione + H+ + Sulfite | cytosol | - | - | -

Genes: NODE_1_length_1184269_cov_106_342662_535, NODE_7_length_262051_cov_130_640243_41, NODE_16_length_99005_cov_113_588681_28, NODE_2_length_626052_cov_98_809841_7, NODE_4_length_366559_cov_109_456336_382, NODE_6_length_283927_cov_100_178531_248, NODE_3_length_441770_cov_111_483598_233, NODE_3_length_441770_cov_111_483598_227, NODE_1_length_1184269_cov_106_342662_880, NODE_24_length_66400_cov_127_865311_39, NODE_5_length_284502_cov_90_613058_85, NODE_2_length_626052_cov_98_809841_247, NODE_1_length_1184269_cov_106_342662_686, NODE_10_length_204915_cov_98_942559_159, NODE_1_length_1184269_cov_106_342662_533, NODE_22_length_68890_cov_92_381919_17, NODE_3_length_441770_cov_111_483598_278, NODE_11_length_181166_cov_115_831978_28, NODE_12_length_155281_cov_115_950729_61, NODE_27_length_58349_cov_107_613228_11, NODE_4_length_366559_cov_109_456336_244

Subsystem: Cysteine Metabolism